De Novo Triacylglycerol Biosynthesis TG(i-21:0/20:0/i-14:0) (SMP0040989, PW041893)

Organism: Homo sapiens
Category: Metabolite Pathway / Metabolic

Steps:
1. NADH + Dihydroxyacetone phosphate + Hydrogen Ion => NAD + Glycerol 3-phosphate; catalyst: Glycerol-3-phosphate dehydrogenase [NAD(+)], cytoplasmic (GPD1)
2. Isoheneicosanoyl-CoA + Glycerol 3-phosphate => Coenzyme A + LPA(i-21:0/0:0); catalyst: Glycerol-3-phosphate acyltransferase 1, mitochondrial (GPAM)
3. Eicosanoyl-CoA + LPA(i-21:0/0:0) => Coenzyme A + PA(i-21:0/20:0); catalyst: 1-acyl-sn-glycerol-3-phosphate acyltransferase alpha (AGPAT1)
4. Water + PA(i-21:0/20:0) => DG(i-21:0/20:0/0:0) + Phosphate; catalyst: Phosphatidate phosphatase LPIN1 (LPIN1)
5. Isotetradecanoyl-CoA + DG(i-21:0/20:0/0:0) => TG(i-21:0/20:0/i-14:0) + Coenzyme A; catalyst: Diacylglycerol O-acyltransferase 1 (DGAT1)

Linked pathways:
Glycolysis via Dihydroxyacetone phosphate

Proteins:
Glycerol-3-phosphate acyltransferase 1, mitochondrial (GPAM, Q9HCL2); Glycerol-3-phosphate dehydrogenase [NAD(+)], cytoplasmic (GPD1, P21695); 1-acyl-sn-glycerol-3-phosphate acyltransferase alpha (AGPAT1, Q99943); Diacylglycerol O-acyltransferase 1 (DGAT1, O75907); Phosphatidate phosphatase LPIN1 (LPIN1, Q14693)

Metabolites:
Coenzyme A; DG(i-21:0/20:0/0:0); Dihydroxyacetone phosphate; Eicosanoyl-CoA; Glycerol 3-phosphate; Hydrogen Ion; Isoheneicosanoyl-CoA; Isotetradecanoyl-CoA; LPA(i-21:0/0:0); NAD; NADH; PA(i-21:0/20:0); Phosphate; TG(i-21:0/20:0/i-14:0); Water

Description:
A triglyceride (TG, triacylglycerol, TAG, or triacylglyceride) is an ester derived from glycerol and three fatty acids. Triglycerides are the main constituents of body fat in humans and other animals, as well as vegetable fat. They are also present in the blood to enable the bidirectional transference of adipose fat and blood glucose from the liver, and are a major component of human skin oils. (Wikipedia) De novo biosynthesis of triglycerides is also known as the phosphatidic acid pathway, and it is mainly associated with the liver and adipose tissue. All membrane-localized enzymes are coloured dark green in the image. First, dihydroxyacetone phosphate (or glycerone phosphate) from glycolysis is used by the cytosolic enzyme glycerol-3-phosphate dehydrogenase [NAD(+)] to synthesize sn-glycerol 3-phosphate. Second, the mitochondrial outer membrane enzyme glycerol-3-phosphate acyltransferase esterifies an acyl-group to the sn-1 position of sn-glycerol 3-phosphate to form 1-acyl-sn-glycerol 3-phosphate (lysophosphatidic acid or LPA). The next three steps are localized to the endoplasmic reticulum membrane. The enzyme 1-acyl-sn-glycerol-3-phosphate acyltransferase converts LPA into phosphatidic acid (1,2-diacyl-sn-glycerol 3-phosphate) by esterifying an acyl-group to the sn-2 position of the glycerol backbone. Next, magnesium-dependent phosphatidate phosphatase catalyzes the conversion of phosphatidic acid into diacylglycerol. Last, the enzyme diacylglycerol O-acyltransferase synthesizes triacylglycerol from diacylglycerol and a fatty acyl-CoA.

References:
PMID 18238778, PMID 21873652, PMID 16214399, PMID 8944226, PMID 24549054, PMID 7772607, PMID 14702039, PMID 17974005